One subsystem of KBase model GCF_000953475.1, a genome-scale metabolic model of Methylacidiphilum fumariolicum SolV: 3 reactions and 1 gene.
The model file names no subsystems; reactions are grouped by the subsystem or pathway that their identifiers have in BiGG, VMH, KEGG or MetaCyc, so a group may be only a fragment of its pathway.

- 2 Geranylgeranyl diphosphate -> PPi + H+ + Prephytoene diphosphate in the cytosol. Geranylgeranyl-diphosphate:geranylgeranyl-diphosphate geranylgeranyltransferase (EC 2.5.1.32, 2.5.1.99), encoded by MFUMSOLV_RS09695. KEGG R02065.
- Prephytoene diphosphate -> PPi + H+ + 15-cis-Phytoene in the cytosol. prephytoene diphosphate:geranylgeranyl-diphosphate geranylgeranyltransferase (EC 2.5.1.32), encoded by MFUMSOLV_RS09695. KEGG R04218.
- Prephytoene diphosphate -> PPi + H+ + Phytoene in the cytosol. prephytoene diphosphate:geranylgeranyl-diphosphate geranylgeranyltransferase (EC 2.5.1.32), encoded by MFUMSOLV_RS09695. KEGG R07270.

Subsystem: Carotenoid biosynthesis